One subsystem of Path2Models BMID000000140975, a genome-scale metabolic model of Thermosynechococcus elongatus (strain BP-1): 4 reactions and 3 genes.
The model assigns no subsystems; reactions are grouped by the KEGG pathway of their KEGG reaction, so a group may be only a fragment of its pathway. Arrows are two-way because the pipeline did not curate directions.

- glycerone phosphate ⇌ D-glyceraldehyde 3-phosphate in the intracellular. D-glyceraldehyde-3-phosphate aldose-ketose-isomerase (EC 5.3.1.1), encoded by tlr0966.
- H2O + 1D-myo-inositol 3-phosphate(2-) ⇌ myo-inositol + phosphate in the intracellular. 1D-myo-Inositol 3-phosphate phosphohydrolase (EC 3.1.3.25), encoded by tlr1657 or tlr2119.
- H2O + 1D-myo-inositol 4-phosphate(2-) ⇌ myo-inositol + phosphate in the intracellular. 1D-myo-Inositol 4-phosphate phosphohydrolase (EC 3.1.3.25), encoded by tlr1657 or tlr2119.
- H2O + 1D-myo-inositol 1-phosphate(2-) ⇌ myo-inositol + phosphate in the intracellular. 1D-myo-Inositol 1-phosphate phosphohydrolase (EC 3.1.3.25), encoded by tlr1657 or tlr2119.

Subsystem: Inositol phosphate metabolism